Pathway: Histidine metabolism - Vreelandella sp. F11
KEGG pathway vre00340
Organism: Vreelandella sp. F11 (Prokaryotes > Bacteria > other Gammaproteobacteria > Vreelandella)
The steps and any description are KEGG's general ones. This genome's genes are matched to them by orthology.
Only part of this genome's gene assignments is listed here.
Class: Metabolism > Amino acid metabolism

## Histidine biosynthesis, PRPP => histidine (module M00026, complete in this genome)
1) 5-Phospho-alpha-D-ribose 1-diphosphate <=> 1-(5-Phospho-D-ribosyl)-ATP. 1-(5-Phospho-D-ribosyl)-ATP + Diphosphate <=> ATP + 5-Phospho-alpha-D-ribose 1-diphosphate (R01071, EC 2.4.2.17). Catalysed by ATP phosphoribosyltransferase: hisG (ACFIOZ_08395).
2) 1-(5-Phospho-D-ribosyl)-ATP => Phosphoribosyl-AMP. Reaction R04035.
3) Phosphoribosyl-AMP => 5-(5-Phospho-D-ribosylaminoformimino)-1-(5-phosphoribosyl)-imidazole-4-carboxamide. Phosphoribosyl-AMP + H2O <=> 5-(5-Phospho-D-ribosylaminoformimino)-1-(5-phosphoribosyl)-imidazole-4-carboxamide (R04037, EC 3.5.4.19). Catalysed by phosphoribosyl-AMP cyclohydrolase: hisI (ACFIOZ_04285), hisI (ACFIOZ_10685).
4) 5-(5-Phospho-D-ribosylaminoformimino)-1-(5-phosphoribosyl)-imidazole-4-carboxamide => N-(5'-Phospho-D-1'-ribulosylformimino)-5-amino-1-(5''-phospho-D-ribosyl)-4-imidazolecarboxamide. Reaction R04640.
5) N-(5'-Phospho-D-1'-ribulosylformimino)-5-amino-1-(5''-phospho-D-ribosyl)-4-imidazolecarboxamide => D-erythro-1-(Imidazol-4-yl)glycerol 3-phosphate. N-(5'-Phospho-D-1'-ribulosylformimino)-5-amino-1-(5''-phospho-D-ribosyl)-4-imidazolecarboxamide + L-Glutamine <=> D-erythro-1-(Imidazol-4-yl)glycerol 3-phosphate + 1-(5'-Phosphoribosyl)-5-amino-4-imidazolecarboxamide + L-Glutamate (R04558, EC 4.3.2.10). Catalysed by imidazole glycerol-phosphate synthase subunit HisF: hisF (ACFIOZ_17595); imidazole glycerol-phosphate synthase subunit HisH: hisH (ACFIOZ_17585).
6) D-erythro-1-(Imidazol-4-yl)glycerol 3-phosphate => 3-(Imidazol-4-yl)-2-oxopropyl phosphate. Reaction R03457.
7) 3-(Imidazol-4-yl)-2-oxopropyl phosphate <=> L-Histidinol phosphate. Reaction R03243.
8) L-Histidinol phosphate => L-Histidinol. Reaction R03013.
9) L-Histidinol => L-Histidinal. L-Histidinol + NAD+ <=> L-Histidinal + NADH + H+ (R03012, EC 1.1.1.23). Catalysed by histidinol dehydrogenase: hisD (ACFIOZ_08400).
10) L-Histidinal => L-Histidine. L-Histidinal + H2O + NAD+ <=> L-Histidine + NADH + H+ (R01163, EC 1.1.1.23). Catalysed by histidinol dehydrogenase: hisD.

## Histidine degradation, histidine => N-formiminoglutamate => glutamate (module M00045, complete in this genome)
1) L-Histidine => Urocanate. L-Histidine <=> Urocanate + Ammonia (R01168, EC 4.3.1.3). Catalysed by histidine ammonia-lyase: hutH (ACFIOZ_07530).
2) Urocanate => 4-Imidazolone-5-propanoate. 4-Imidazolone-5-propanoate <=> Urocanate + H2O (R02914, EC 4.2.1.49). Catalysed by urocanate hydratase: hutU (ACFIOZ_07525).
3) 4-Imidazolone-5-propanoate => N-Formimino-L-glutamate. 4-Imidazolone-5-propanoate + H2O <=> N-Formimino-L-glutamate (R02288, EC 3.5.2.7). Catalysed by imidazolonepropionase: hutI (ACFIOZ_07515).
4) N-Formimino-L-glutamate => N-Formyl-L-glutamate. Reaction R02286.
5) N-Formyl-L-glutamate => L-Glutamate. Reaction R00525.
* Alternative to steps 4-5: N-Formimino-L-glutamate => L-Glutamate. N-Formimino-L-glutamate + H2O <=> L-Glutamate + Formamide (R02285, EC 3.5.3.8). Catalysed by formiminoglutamase: hutG (ACFIOZ_07520).

## Further reactions
* L-Glutamate + L-Cysteine => gamma-L-Glutamyl-L-cysteine. ATP + L-Glutamate + L-Cysteine <=> ADP + Orthophosphate + gamma-L-Glutamyl-L-cysteine (R00894, EC 6.3.2.2). Catalysed by glutamate---cysteine ligase: gshA (ACFIOZ_07040).

## Modules complete in this genome
* Histidine biosynthesis, PRPP => histidine (M00026)
* Histidine degradation, histidine => N-formiminoglutamate => glutamate (M00045)
